Cardiolipin Biosynthesis CL(a-13:0/i-21:0/a-15:0/i-14:0)[rac] (SMP0529046)

Organism: Mus musculus
Category: Metabolite Pathway / Metabolic

Description
Cardiolipin (CL) is an important component of the inner mitochondrial membrane where it constitutes about 20% of the total lipid composition. It is essential for the optimal function of numerous enzymes that are involved in mitochondrial energy metabolism (Wikipedia). Cardiolipin biosynthesis occurs mainly in the mitochondria, but there also exists an alternative synthesis route for CDP-diacylglycerol that takes place in the endoplasmic reticulum. This second route may supplement this pathway. All membrane-localized enzymes are coloured dark green in the image. First, dihydroxyacetone phosphate (or glycerone phosphate) from glycolysis is used by the cytosolic enzyme glycerol-3-phosphate dehydrogenase [NAD(+)] to synthesize sn-glycerol 3-phosphate. Second, the mitochondrial outer membrane enzyme glycerol-3-phosphate acyltransferase esterifies an acyl-group to the sn-1 position of sn-glycerol 3-phosphate to form 1-acyl-sn-glycerol 3-phosphate (lysophosphatidic acid or LPA). Third, the enzyme 1-acyl-sn-glycerol-3-phosphate acyltransferase converts LPA into phosphatidic acid (PA or 1,2-diacyl-sn-glycerol 3-phosphate) by esterifying an acyl-group to the sn-2 position of the glycerol backbone. PA is then transferred to the inner mitochondrial membrane to continue cardiolipin synthesis. Fourth, magnesium-dependent phosphatidate cytidylyltransferase catalyzes the conversion of PA into CDP-diacylglycerol. Fifth, CDP-diacylglycerol--glycerol-3-phosphate 3-phosphatidyltransferase synthesizes phosphatidylglycerophosphate (PGP). Sixth, phosphatidylglycerophosphatase and protein-tyrosine phosphatase dephosphorylates PGP to form phosphatidylglycerol (PG). Last, cardiolipin synthase catalyzes the synthesis of cardiolipin by transferring a phosphatidyl group from a second CDP-diacylglycerol to PG. It requires a divalent metal cation cofactor.

Proteins
Glycerol-3-phosphate dehydrogenase [NAD(+)], cytoplasmic (Gpd1, P13707); Glycerol-3-phosphate dehydrogenase [NAD(+)], cytoplasmic (Gpd1, Q5DTS5); 1-Acyl-sn-glycerol-3-phosphate acyltransferase epsilon (Agpat5, Q9D1E8); 1-acyl-sn-glycerol-3-phosphate acyltransferase epsilon (Agpat5, Q8CGN6); Phosphatidate cytidylyltransferase 2 (Cds2, Q99L43); Phosphatidate cytidylyltransferase 2 (Cds2, Q6NSU1); CDP-diacylglycerol--glycerol-3-phosphate 3-phosphatidyltransferase, mitochondrial (Pgs1, Q8BHF7); CDP-diacylglycerol--glycerol-3-phosphate 3-phosphatidyltransferase, mitochondrial (Pgs1, Q8R4R7); Phosphatidylglycerophosphatase and protein-tyrosine phosphatase 1 (Ptpmt1, Q66GT5); Phosphatidylglycerophosphatase and protein-tyrosine phosphatase 1 (Ptpmt1, Q9D622); Glycerol-3-phosphate acyltransferase; Cardiolipin synthase

Genes in the diagram
Gpam, Crls1

Metabolites
Anteisotridecanoyl-CoA; CDP-DG(a-13:0/i-21:0); CDP-DG(a-15:0/i-14:0); Coenzyme A; Cytidine monophosphate; Cytidine triphosphate; Dihydroxyacetone phosphate; Glycerol 3-phosphate; Hydrogen Ion; Isoheneicosanoyl-CoA; LysoPA(a-13:0/0:0); NAD; NADH; PA(a-13:0/i-21:0); PG(16:0/16:0); PGP(a-13:0/i-21:0); Phosphate; Pyrophosphate; Water

Reactions among these elements
1. Dihydroxyacetone phosphate + NADH => Glycerol 3-phosphate + NAD; catalysed by Glycerol-3-phosphate dehydrogenase [NAD(+)], cytoplasmic (Gpd1)
2. Anteisotridecanoyl-CoA + Glycerol 3-phosphate => Coenzyme A + LysoPA(a-13:0/0:0); catalysed by Glycerol-3-phosphate acyltransferase
3. LysoPA(a-13:0/0:0) + Isoheneicosanoyl-CoA => PA(a-13:0/i-21:0) + Coenzyme A; catalysed by 1-Acyl-sn-glycerol-3-phosphate acyltransferase epsilon
4. Cytidine triphosphate + PA(a-13:0/i-21:0) => Pyrophosphate + CDP-DG(a-13:0/i-21:0); catalysed by Phosphatidate cytidylyltransferase 2
5. CDP-DG(a-13:0/i-21:0) + Glycerol 3-phosphate => PGP(a-13:0/i-21:0) + Cytidine monophosphate; catalysed by CDP-diacylglycerol--glycerol-3-phosphate 3-phosphatidyltransferase, mitochondrial

References
PMID 3027100, PMID 3755721, PMID 3015943, PMID 1721057, PMID 16682971, PMID 16141072